# Microbial metabolism in diverse environments - Oncorhynchus masou masou (cherry salmon) (part 1 of 2)
KEGG pathway omm01120
Organism: Oncorhynchus masou masou (cherry salmon) (Eukaryotes > Animals > Fishes > other Teleostei)
Genes are placed on KEGG's reference pathway by orthology. The organism may not use every step.
Class: Pathway map

## Pentose phosphate pathway (Pentose phosphate cycle) (module M00004, complete in this genome)
Step 1: beta-D-Glucose 6-phosphate <=> D-Glucono-1,5-lactone 6-phosphate. beta-D-Glucose 6-phosphate + NADP+ <=> D-Glucono-1,5-lactone 6-phosphate + NADPH + H+ (R02736, EC 1.1.1.363, 1.1.1.49). Catalysed by glucose-6-phosphate 1-dehydrogenase: 135503988, 135504620, 135528022. Alternatively: beta-D-Glucose 6-phosphate + NAD+ <=> D-Glucono-1,5-lactone 6-phosphate + NADH + H+ (R10907, EC 1.1.1.363). Catalysed by glucose-6-phosphate 1-dehydrogenase: 135503988, 135504620, 135528022.
Step 2: D-Glucono-1,5-lactone 6-phosphate <=> 6-Phospho-D-gluconate. D-Glucono-1,5-lactone 6-phosphate + H2O <=> 6-Phospho-D-gluconate (R02035, EC 3.1.1.31). Catalysed by 6-phosphogluconolactonase: pgls (135555896).
Step 3: 6-Phospho-D-gluconate <=> D-Ribulose 5-phosphate. 6-Phospho-D-gluconate + NADP+ <=> D-Ribulose 5-phosphate + CO2 + NADPH + H+ (R01528, EC 1.1.1.44). Catalysed by 6-phosphogluconate dehydrogenase: pgd (135504367). Alternatively: 6-Phospho-D-gluconate + NAD+ <=> D-Ribulose 5-phosphate + CO2 + NADH + H+ (R10221, EC 1.1.1.343). Catalysed by 6-phosphogluconate dehydrogenase: pgd.
Step 4: D-Ribulose 5-phosphate <=> D-Xylulose 5-phosphate (R01529, EC 5.1.3.1). Catalysed by ribulose-phosphate 3-epimerase: rpe (135519138).
Step 5: From the product of step 3: D-Ribulose 5-phosphate <=> D-Ribose 5-phosphate. D-Ribose 5-phosphate <=> D-Ribulose 5-phosphate (R01056, EC 5.3.1.6). Catalysed by ribose 5-phosphate isomerase A: 135508555, rpia (135525453).
Step 6: D-Ribose 5-phosphate + D-Xylulose 5-phosphate <=> Sedoheptulose 7-phosphate + D-Glyceraldehyde 3-phosphate. Sedoheptulose 7-phosphate + D-Glyceraldehyde 3-phosphate <=> D-Ribose 5-phosphate + D-Xylulose 5-phosphate (R01641, EC 2.2.1.1). Catalysed by transketolase: tktb (135503841), 135503843, 135504596, 135526973, 135527677, 135528051, 135541528.
Step 7: Sedoheptulose 7-phosphate + D-Glyceraldehyde 3-phosphate <=> D-Erythrose 4-phosphate + D-Fructose 6-phosphate (R08575, EC 2.2.1.2). Catalysed by transaldolase: taldo1 (135555743).
Step 8: D-Erythrose 4-phosphate + D-Xylulose 5-phosphate <=> D-Fructose 6-phosphate + D-Glyceraldehyde 3-phosphate. D-Fructose 6-phosphate + D-Glyceraldehyde 3-phosphate <=> D-Erythrose 4-phosphate + D-Xylulose 5-phosphate (R01067, EC 2.2.1.1). Catalysed by transketolase: tktb, 135503843, 135504596, 135526973, 135527677, 135528051, 135541528.
Step 9: D-Fructose 6-phosphate <=> alpha-D-Glucose 6-phosphate. alpha-D-Glucose 6-phosphate <=> D-Fructose 6-phosphate (R13199, EC 5.3.1.9). Catalysed by glucose-6-phosphate isomerase: gpia (135509065), 135550886, 135557404.
Step 10: alpha-D-Glucose 6-phosphate <=> beta-D-Glucose 6-phosphate (R02739, EC 5.3.1.9). Catalysed by glucose-6-phosphate isomerase: gpia, 135550886, 135557404.

## Reductive pentose phosphate cycle (Calvin cycle) (module M00165, partly present)
Step 1: CO2 + D-Ribulose 1,5-bisphosphate <=> 3-Phospho-D-glycerate. Reaction R00024. No gene is listed for this step.
Step 2: 3-Phospho-D-glycerate <=> 3-Phospho-D-glyceroyl phosphate. ATP + 3-Phospho-D-glycerate <=> ADP + 3-Phospho-D-glyceroyl phosphate (R01512, EC 2.7.2.3). Catalysed by phosphoglycerate kinase: 135548647, 135550741.
Step 3: 3-Phospho-D-glyceroyl phosphate <=> D-Glyceraldehyde 3-phosphate. D-Glyceraldehyde 3-phosphate + Orthophosphate + NAD+ <=> 3-Phospho-D-glyceroyl phosphate + NADH + H+ (R01061, EC 1.2.1.12). Catalysed by glyceraldehyde 3-phosphate dehydrogenase (phosphorylating): 135520597, 135521889, 135550002, 135552263, 135552264.
Step 4: D-Glyceraldehyde 3-phosphate <=> Glycerone phosphate (R01015, EC 5.3.1.1). Catalysed by triosephosphate isomerase (TIM): 135520061, 135522430, 135549993, 135552254.
Step 5: D-Glyceraldehyde 3-phosphate + Glycerone phosphate <=> D-Fructose 1,6-bisphosphate. D-Fructose 1,6-bisphosphate <=> Glycerone phosphate + D-Glyceraldehyde 3-phosphate (R01068, EC 4.1.2.13). Catalysed by fructose-bisphosphate aldolase, class I: aldoab (135523943), 135526244, 135537532, 135537533, 135538798, 135545288, 135545751, 135552932, aldoaa (135555984), 135556093.
Step 6: D-Fructose 1,6-bisphosphate <=> D-Fructose 6-phosphate. D-Fructose 1,6-bisphosphate + H2O <=> D-Fructose 6-phosphate + Orthophosphate (R00762, EC 3.1.3.11). Catalysed by fructose-1,6-bisphosphatase I: 135517662, 135534056, 135534631, 135544201, 135548192.
Step 7: D-Fructose 6-phosphate + D-Glyceraldehyde 3-phosphate <=> D-Erythrose 4-phosphate + D-Xylulose 5-phosphate. Reaction R01067 (tktb, 135503843, 135504596, 135526973, 135527677, 135528051, 135541528), as in step 8 of module M00004.
Step 8: D-Erythrose 4-phosphate + Glycerone phosphate <=> Sedoheptulose 1,7-bisphosphate. Sedoheptulose 1,7-bisphosphate <=> Glycerone phosphate + D-Erythrose 4-phosphate (R01829, EC 4.1.2.13). Catalysed by fructose-bisphosphate aldolase, class I: aldoab, 135526244, 135537532, 135537533, 135538798, 135545288, 135545751, 135552932, aldoaa, 135556093.
Step 9: From the product of step 7: D-Erythrose 4-phosphate + D-Fructose 6-phosphate <=> Sedoheptulose 7-phosphate + D-Glyceraldehyde 3-phosphate. Reaction R08575 (taldo1), as in step 7 of module M00004.
Step 10: From the product of step 8: Sedoheptulose 1,7-bisphosphate <=> Sedoheptulose 7-phosphate. Reaction R01845. No gene is listed for this step.
Step 11: Sedoheptulose 7-phosphate + D-Glyceraldehyde 3-phosphate <=> D-Ribose 5-phosphate + D-Xylulose 5-phosphate. Reaction R01641 (tktb, 135503843, 135504596, 135526973, 135527677, 135528051, 135541528), as in step 6 of module M00004.
Step 12: D-Ribose 5-phosphate <=> D-Ribulose 5-phosphate. Reaction R01056 (135508555, rpia), as in step 5 of module M00004.
Step 13: From the product of step 11: D-Xylulose 5-phosphate <=> D-Ribulose 5-phosphate. Reaction R01529 (rpe), as in step 4 of module M00004.
Step 14: D-Ribulose 5-phosphate <=> D-Ribulose 1,5-bisphosphate. Reaction R01523. No gene is listed for this step.

## Further reactions
* Acetyl-CoA <=> Malonyl-CoA. ATP + Acetyl-CoA + HCO3- <=> ADP + Orthophosphate + Malonyl-CoA (R00742, EC 6.4.1.2). Catalysed by acetyl-CoA carboxylase / biotin carboxylase 2: 135514354, 135524912; acetyl-CoA carboxylase / biotin carboxylase 1: 135548379, 135550483.
* 3-Hydroxypropionyl-CoA <=> Propenoyl-CoA. 3-Hydroxypropionyl-CoA <=> Propenoyl-CoA + H2O (R03045, EC 4.2.1.17). Catalysed by enoyl-CoA hydratase: echs1 (135510789); enoyl-CoA hydratase / 3-hydroxyacyl-CoA dehydrogenase / 3,2-trans-enoyl-CoA isomerase: ehhadh (135547750); enoyl-CoA hydratase / long-chain 3-hydroxyacyl-CoA dehydrogenase: hadhab (135507914), 135525592.
* Propanoyl-CoA <=> (S)-Methylmalonyl-CoA. ATP + Propanoyl-CoA + HCO3- <=> ADP + Orthophosphate + (S)-Methylmalonyl-CoA (R01859, EC 6.4.1.3). Catalysed by propionyl-CoA carboxylase alpha subunit: 135530391, pcca (135538107); propionyl-CoA carboxylase beta subunit: 135542700, 135543394.
* (S)-Methylmalonyl-CoA <=> (R)-Methylmalonyl-CoA. (R)-Methylmalonyl-CoA <=> (S)-Methylmalonyl-CoA (R02765, EC 5.1.99.1). Catalysed by methylmalonyl-CoA/ethylmalonyl-CoA epimerase: 135504377, 135548001.
* (R)-Methylmalonyl-CoA <=> Succinyl-CoA (R00833, EC 5.4.99.2). Catalysed by methylmalonyl-CoA mutase: mmut (135505502).
* Succinate <=> Fumarate. Quinone + Succinate <=> Hydroquinone + Fumarate (R02164, EC 1.3.5.1). Catalysed by succinate dehydrogenase (ubiquinone) flavoprotein subunit: 135521046, 135536784, 135551732; succinate dehydrogenase (ubiquinone) iron-sulfur subunit: 135528142, 135540033, 135541982; succinate dehydrogenase (ubiquinone) cytochrome b560 subunit: sdhc (135509661), 135559028.
* Fumarate <=> (S)-Malate. (S)-Malate <=> Fumarate + H2O (R01082, EC 4.2.1.2). Catalysed by fumarate hydratase, class II: 135529520, 135530740, 135530903.
* Crotonoyl-CoA <=> (S)-3-Hydroxybutanoyl-CoA. (S)-3-Hydroxybutanoyl-CoA <=> Crotonoyl-CoA + H2O (R03026, EC 4.2.1.17). Catalysed by enoyl-CoA hydratase: echs1; enoyl-CoA hydratase / 3-hydroxyacyl-CoA dehydrogenase / 3,2-trans-enoyl-CoA isomerase: ehhadh; enoyl-CoA hydratase / long-chain 3-hydroxyacyl-CoA dehydrogenase: hadhab, 135525592.
* (S)-3-Hydroxybutanoyl-CoA <=> Acetoacetyl-CoA. (S)-3-Hydroxybutanoyl-CoA + NAD+ <=> Acetoacetyl-CoA + NADH + H+ (R01975, EC 1.1.1.35). Catalysed by 3-hydroxyacyl-CoA dehydrogenase: hadh (135507067); enoyl-CoA hydratase / 3-hydroxyacyl-CoA dehydrogenase / 3,2-trans-enoyl-CoA isomerase: ehhadh.
* Acetoacetyl-CoA <=> Acetyl-CoA. 2 Acetyl-CoA <=> CoA + Acetoacetyl-CoA (R00238, EC 2.3.1.9). Catalysed by acetyl-CoA C-acetyltransferase: acat1 (135550665), acat2 (135557779).
* Pyruvate <=> Oxaloacetate. ATP + Pyruvate + HCO3- <=> ADP + Orthophosphate + Oxaloacetate (R00344, EC 6.4.1.1). Catalysed by pyruvate carboxylase: 135510229, 135544314, 135550424.
* Oxaloacetate <=> (S)-Malate. (S)-Malate + NAD+ <=> Oxaloacetate + NADH + H+ (R00342, EC 1.1.1.37). Catalysed by malate dehydrogenase: 135511795, 135522332, 135536552, 135539377; malate dehydrogenase: 135548666, 135550752.
* 2-Oxoglutarate <=> Isocitrate. Isocitrate + NADP+ <=> 2-Oxoglutarate + CO2 + NADPH + H+ (R00267, EC 1.1.1.42). Catalysed by isocitrate dehydrogenase: 135509326, idh1 (135519355), 135524374, 135547628, 135554365.
* Isocitrate <=> cis-Aconitate. Isocitrate <=> cis-Aconitate + H2O (R01900, EC 4.2.1.3). Catalysed by aconitate hydratase: 135511999, aco1 (135516342), 135523708, 135554206, 135555559.
* cis-Aconitate <=> Citrate. Citrate <=> cis-Aconitate + H2O (R01325, EC 4.2.1.3). Catalysed by aconitate hydratase: 135511999, aco1, 135523708, 135554206, 135555559.
* Citrate <=> Acetyl-CoA. ATP + Citrate + CoA <=> ADP + Orthophosphate + Acetyl-CoA + Oxaloacetate (R00352, EC 2.3.3.8). Catalysed by ATP citrate (pro-S)-lyase: 135524027, 135554027, 135555729.
* (2S)-Ethylmalonyl-CoA <=> (2R)-Ethylmalonyl-CoA (R09979, EC 5.1.99.1). Catalysed by methylmalonyl-CoA/ethylmalonyl-CoA epimerase: 135504377, 135548001.
* Oxaloacetate + Acetyl-CoA <=> Citrate. Citrate + CoA <=> Acetyl-CoA + H2O + Oxaloacetate (R00351, EC 2.3.3.1). Catalysed by citrate synthase: 135504165, 135528329, 135541809.
* Isocitrate <=> Oxalosuccinate. Isocitrate + NADP+ <=> Oxalosuccinate + NADPH + H+ (R01899, EC 1.1.1.42). Catalysed by isocitrate dehydrogenase: 135509326, idh1, 135524374, 135547628, 135554365.
* Oxalosuccinate <=> 2-Oxoglutarate. Oxalosuccinate <=> 2-Oxoglutarate + CO2 (R00268, EC 1.1.1.42). Catalysed by isocitrate dehydrogenase: 135509326, idh1, 135524374, 135547628, 135554365.
* 2-Oxoglutarate <=> L-Glutamate. L-Glutamate + NADP+ + H2O <=> 2-Oxoglutarate + Ammonia + NADPH + H+ (R00248, EC 1.4.1.3). Catalysed by glutamate dehydrogenase (NAD(P)+): 135505161, 135510929, 135512388, 135523808.
* Glutaryl-CoA <=> Crotonoyl-CoA. Glutaryl-CoA + Electron-transferring flavoprotein <=> Crotonoyl-CoA + Reduced electron-transferring flavoprotein + CO2 (R02488, EC 1.3.8.6). Catalysed by glutaryl-CoA dehydrogenase: 135524922, 135539072, 135554280, 135555487.
* L-2-Aminoadipate <=> 2-Oxoadipate. L-2-Aminoadipate + 2-Oxoglutarate <=> 2-Oxoadipate + L-Glutamate (R01939, EC 2.6.1.39). Catalysed by kynurenine/2-aminoadipate aminotransferase: aadat (135516203).
* Glycine <=> L-Serine. 5,10-Methylenetetrahydrofolate + Glycine + H2O <=> Tetrahydrofolate + L-Serine (R00945, EC 2.1.2.1). Catalysed by glycine hydroxymethyltransferase: 135530885, shmt1 (135538765), shmt2 (135540386).
* L-Serine <=> Hydroxypyruvate. L-Serine + Glyoxylate <=> Hydroxypyruvate + Glycine (R00588, EC 2.6.1.45). Catalysed by alanine-glyoxylate transaminase / serine-glyoxylate transaminase / serine-pyruvate transaminase: agxtb (135517533), 135524804.
* Hydroxypyruvate <=> D-Glycerate. D-Glycerate + NAD+ <=> Hydroxypyruvate + NADH + H+ (R01388, EC 1.1.1.81). Catalysed by glyoxylate/hydroxypyruvate reductase: 135526294, 135536323, 135545794.
* D-Glycerate <=> 2-Phospho-D-glycerate. D-Glycerate + ATP <=> 2-Phospho-D-glycerate + ADP (R08572, EC 2.7.1.165). Catalysed by glycerate 2-kinase: 135540266.
* 2-Phospho-D-glycerate <=> Phosphoenolpyruvate. 2-Phospho-D-glycerate <=> Phosphoenolpyruvate + H2O (R00658, EC 4.2.1.11). Catalysed by enolase 1/2/3: eno1a (135503891), 135510160, 135516534, 135520572, 135521917, 135527709, eno1b (135539787), 135549994, 135552250.
* 5-Carboxy-2-pentenoyl-CoA <=> (3S)-3-Hydroxyadipyl-CoA. 5-Carboxy-2-pentenoyl-CoA + H2O <=> (3S)-3-Hydroxyadipyl-CoA (R06942, EC 4.2.1.17). Catalysed by enoyl-CoA hydratase: echs1; enoyl-CoA hydratase / 3-hydroxyacyl-CoA dehydrogenase / 3,2-trans-enoyl-CoA isomerase: ehhadh; enoyl-CoA hydratase / long-chain 3-hydroxyacyl-CoA dehydrogenase: hadhab, 135525592.
* (3S)-3-Hydroxyadipyl-CoA <=> 3-Oxoadipyl-CoA. (3S)-3-Hydroxyadipyl-CoA + NAD+ <=> 3-Oxoadipyl-CoA + NADH + H+ (R06941, EC 1.1.1.35). Catalysed by 3-hydroxyacyl-CoA dehydrogenase: hadh; enoyl-CoA hydratase / 3-hydroxyacyl-CoA dehydrogenase / 3,2-trans-enoyl-CoA isomerase: ehhadh.
* Oxaloacetate <=> L-Aspartate. L-Aspartate + 2-Oxoglutarate <=> Oxaloacetate + L-Glutamate (R00355, EC 2.6.1.1). Catalysed by aspartate aminotransferase, cytoplasmic: 135512163, got1l1 (135513538), 135523485, 135528343, 135534159, 135534170; aspartate aminotransferase, mitochondrial: 135509376, 135524412, 135549689, 135558686.
* Pyruvate <=> L-Alanine. L-Alanine + 2-Oxoglutarate <=> Pyruvate + L-Glutamate (R00258, EC 2.6.1.2). Catalysed by alanine transaminase: 135504905, 135506962, gpt (135512165), 135512869, si:ch211-217a12.1 (135522851), 135535765, 135538316, 135547497, 135558872.
* Acetate <=> Acetyl-CoA. ATP + Acetate + CoA <=> AMP + Diphosphate + Acetyl-CoA (R00235, EC 6.2.1.1). Catalysed by acetyl-CoA synthetase: 135504560, acss1 (135510918), 135528081, 135558331.
* Formate + Tetrahydrofolate <=> 10-Formyltetrahydrofolate. Tetrahydrofolate + Formate + ATP <=> ADP + Orthophosphate + 10-Formyltetrahydrofolate (R00943, EC 6.3.4.3). Catalysed by methylenetetrahydrofolate dehydrogenase (NADP+) / methenyltetrahydrofolate cyclohydrolase / formyltetrahydrofolate synthetase: 135508277.
* 10-Formyltetrahydrofolate <=> 5,10-Methenyltetrahydrofolate. 5,10-Methenyltetrahydrofolate + H2O <=> 10-Formyltetrahydrofolate + H+ (R01655, EC 3.5.4.9). Catalysed by methylenetetrahydrofolate dehydrogenase (NADP+) / methenyltetrahydrofolate cyclohydrolase / formyltetrahydrofolate synthetase: 135508277.
* 5,10-Methenyltetrahydrofolate <=> 5,10-Methylenetetrahydrofolate. 5,10-Methylenetetrahydrofolate + NADP+ <=> 5,10-Methenyltetrahydrofolate + NADPH (R01220, EC 1.5.1.5). Catalysed by methylenetetrahydrofolate dehydrogenase (NADP+) / methenyltetrahydrofolate cyclohydrolase / formyltetrahydrofolate synthetase: 135508277.
* (2R)-3-Sulfolactate <=> 3-Sulfopyruvate. (2R)-3-Sulfolactate + NAD+ <=> 3-Sulfopyruvate + NADH + H+ (R07136, EC 1.1.1.37). Catalysed by malate dehydrogenase: 135511795, 135522332, 135536552, 135539377; malate dehydrogenase: 135548666, 135550752.
* 3-Oxopropanoate <=> Acetyl-CoA. 3-Oxopropanoate + CoA + NAD+ <=> Acetyl-CoA + CO2 + NADH + H+ (R00705, EC 1.2.1.18, 1.2.1.27). Catalysed by malonate-semialdehyde dehydrogenase (acetylating) / methylmalonate-semialdehyde dehydrogenase: 135505706, aldh6a1 (135508199), 135557807.
* 3-Oxopropanoate <=> Acetyl-CoA. 3-Oxopropanoate + CoA + NADP+ <=> Acetyl-CoA + CO2 + NADPH + H+ (R00706, EC 1.2.1.18). Catalysed by malonate-semialdehyde dehydrogenase (acetylating) / methylmalonate-semialdehyde dehydrogenase: 135505706, aldh6a1, 135557807.
* Glycerone <=> Glycerone phosphate. ATP + Glycerone <=> ADP + Glycerone phosphate (R01011, EC 2.7.1.29). Catalysed by triose/dihydroxyacetone kinase / FAD-AMP lyase (cyclizing): tkfc (135529339).
* D-Fructose 6-phosphate <=> D-Fructose 1,6-bisphosphate. ATP + D-Fructose 6-phosphate <=> ADP + D-Fructose 1,6-bisphosphate (R00756, EC 2.7.1.11). Catalysed by 6-phosphofructokinase 1: 135503971, pfkpa (135522651), 135528530, pfkmb (135539994), 135541948, 135547747, 135558654.
* (S)-Malate <=> Pyruvate + CO2. (S)-Malate + NADP+ <=> Pyruvate + CO2 + NADPH + H+ (R00216, EC 1.1.1.40). Catalysed by malate dehydrogenase (oxaloacetate-decarboxylating)(NADP+): 135518999, me1 (135520002), 135522485, me3 (135547324).
* Sulfate <=> Adenylyl sulfate. ATP + Sulfate <=> Diphosphate + Adenylyl sulfate (R00529, EC 2.7.7.4). Catalysed by 3'-phosphoadenosine 5'-phosphosulfate synthase: papss2b (135505139), papss1 (135507063), 135511028.
* Adenylyl sulfate <=> 3'-Phosphoadenylyl sulfate. ATP + Adenylyl sulfate <=> ADP + 3'-Phosphoadenylyl sulfate (R00509, EC 2.7.1.25). Catalysed by 3'-phosphoadenosine 5'-phosphosulfate synthase: papss2b, papss1, 135511028.
* Acetaldehyde <=> Acetate. Acetaldehyde + NAD+ + H2O <=> Acetate + NADH + H+ (R00710, EC 1.2.1.3). Catalysed by aldehyde dehydrogenase (NAD+): 135514607, 135520438, 135522052, 135545657, 135546699, 135553206, 135553207, aldh16a1 (135555952); aldehyde dehydrogenase family 9 member A1: aldh9a1b (135511846), aldh9a1a.1 (135513136); aldehyde dehydrogenase family 7 member A1: aldh7a1 (135518336).
* Acetaldehyde <=> Acetate. Acetaldehyde + NADP+ + H2O <=> Acetate + NADPH + H+ (R00711, EC 1.2.1.5). Catalysed by aldehyde dehydrogenase (NAD(P)+): aldh3b4 (135525566), 135554523, 135555255, 135555258.
* Ethylene oxide <=> Ethylene glycol. Ethylene oxide + H2O <=> Ethylene glycol (R05842, EC 3.3.2.10). Catalysed by soluble epoxide hydrolase / lipid-phosphate phosphatase: 135507532, 135525507.
* Glycolate <=> Glyoxylate. Glycolate + NADP+ <=> Glyoxylate + NADPH + H+ (R00465, EC 1.1.1.79). Catalysed by glyoxylate/hydroxypyruvate reductase: 135526294, 135536323, 135545794.
* Glycolate <=> Glyoxylate. Glycolate + Oxygen <=> Glyoxylate + Hydrogen peroxide (R00475, EC 1.1.3.15). Catalysed by (S)-2-hydroxy-acid oxidase: hao2 (135521129), hao1 (135525771), 135547463.
* Succinate <=> Succinyl-CoA. ITP + Succinate + CoA <=> IDP + Orthophosphate + Succinyl-CoA (R00727, EC 6.2.1.4). Catalysed by succinyl-CoA synthetase alpha subunit: 135506692, 135507810; succinyl-CoA synthetase beta subunit: 135519235, 135529696, 135542085, 135547526.
* Fumarate + Acetoacetate <=> 4-Fumarylacetoacetate. Acetoacetate + Fumarate <=> 4-Fumarylacetoacetate + H2O (R01364, EC 3.7.1.2). Catalysed by fumarylacetoacetase: 135534420, fah (135555404).
* Pyruvate <=> Phosphoenolpyruvate. ATP + Pyruvate <=> ADP + Phosphoenolpyruvate (R00200, EC 2.7.1.40). Catalysed by pyruvate kinase: 135504054, 135508948, 135520676, 135521829, 135548272.
* Pyruvate <=> Acetyl-CoA. Pyruvate + CoA + NAD+ <=> Acetyl-CoA + CO2 + NADH + H+ (R00209, EC 1.2.1.104). Catalysed by pyruvate dehydrogenase E1 component subunit alpha: 135517197, 135522791, pdha1a (135544198), 135550336; pyruvate dehydrogenase E1 component subunit beta: 135540441, pdhb (135541282); dihydrolipoyl dehydrogenase: 135509563, 135556610; pyruvate dehydrogenase E2 component (dihydrolipoyllysine-residue acetyltransferase): 135543969, 135551087.
* Succinate semialdehyde <=> Succinate. Succinate semialdehyde + NAD+ + H2O <=> Succinate + NADH + H+ (R00713, EC 1.2.1.24). Catalysed by succinate-semialdehyde dehydrogenase: 135520304, 135522187.
* Oxaloacetate <=> Phosphoenolpyruvate. GTP + Oxaloacetate <=> GDP + Phosphoenolpyruvate + CO2 (R00431, EC 4.1.1.32). Catalysed by phosphoenolpyruvate carboxykinase (GTP): 135517336, 135522919, pck1 (135539544).
* Oxaloacetate <=> Phosphoenolpyruvate. ITP + Oxaloacetate <=> IDP + Phosphoenolpyruvate + CO2 (R00726, EC 4.1.1.32). Catalysed by phosphoenolpyruvate carboxykinase (GTP): 135517336, 135522919, pck1.
* L-Glutamate <=> 2-Oxoglutarate. L-Glutamate + NAD+ + H2O <=> 2-Oxoglutarate + Ammonia + NADH + H+ (R00243, EC 1.4.1.3). Catalysed by glutamate dehydrogenase (NAD(P)+): 135505161, 135510929, 135512388, 135523808.
